Metabolism of xenobiotics by cytochrome P450 in Listeria monocytogenes serotype 1/2a str. 10-4754
Subsystem of 1196167.3 (emmamglass/PATHGENN), a genome-scale metabolic model of Listeria monocytogenes serotype 1/2a str. 10-4754. It holds 21 reactions and 4 genes.
The model file names no subsystems; reactions are grouped by the subsystem or pathway that their identifiers have in BiGG, VMH, KEGG or MetaCyc, so a group may be only a fragment of its pathway.
Gene identifiers with a prefix, such as reh:H16_B1699, appear to be sequence matches in KEGG and can belong to other species.

- Chloral hydrate + NADH + H+ ⇌ Trichloroethanol + H2O + NAD in the cytosol. Trichloroethanol:NAD+ oxidoreductase (EC 1.1.1.1), encoded by reh:H16_B1699 or btw:BF38_4662.
- GSH + 2,3-Epoxyaflatoxin B1 ⇌ Aflatoxin B1exo-8,9-epoxide-GSH in the cytosol. glutathione-S-transferase (EC 2.5.1.18), encoded by sar:SAR0971.
- 2,2-Dichlorooxirane + GSH ⇌ 2-(S-Glutathionyl)acetyl chloride + Cl- + H+ in the cytosol. 1,1-Dichloroethylene-Epoxide:Glutathione S-(Chloroepoxyethyl)Transferase [2-(S-Glutathionyl)Acetyl-Chloride-Forming] (EC 2.5.1.18), encoded by sar:SAR0971.
- TCE + GSH ⇌ DCVG + H+ + Cl- in the cytosol. Trichloroethene:Glutathione S-(1,2-Dichlorovinyl)Transferase (EC 2.5.1.18), encoded by sar:SAR0971.
- GSH + 2-(S-Glutathionyl)acetyl chloride ⇌ 2-(S-Glutathionyl)acetyl glutathione + H+ + Cl- in the cytosol. 2-(S-Glutathionyl)Acetyl-Chloride:Glutathione 2-(S-Glutathionyl)Acetyltransferase (EC 2.5.1.18), encoded by sar:SAR0971.
- Chloroacetyl chloride + GSH ⇌ S-(2-Chloroacetyl)glutathione + H+ + Cl- in the cytosol. Chloroacetyl-Chloride:Glutathione S-Chloroacetyltransferase (EC 2.5.1.18), encoded by sar:SAR0971.
- 1-Nitronaphthalene-5,6-oxide + GSH ⇌ 1-Nitro-5-hydroxy-6-glutathionyl-5,6-dihydronaphthalene in the cytosol. 1-Nitro-5-Hydroxy-6-Glutathionyl-5,6-Dihydronaphthalene Glutathione-Lyase (Epoxide-Forming) (EC 2.5.1.18), encoded by sar:SAR0971.
- 1-Nitronaphthalene-7,8-oxide + GSH ⇌ 1-Nitro-7-hydroxy-8-glutathionyl-7,8-dihydronaphthalene in the cytosol. 1-Nitro-7-Hydroxy-8-Glutathionyl-7,8-Dihydronaphthalene Glutathione-Lyase (Epoxide-Forming) (EC 2.5.1.18), encoded by sar:SAR0971.
- Bromobenzene-2,3-oxide + GSH ⇌ 2,3-Dihydro-2-S-glutathionyl-3-hydroxy bromobenzene in the cytosol. 2,3-Dihydro-2-S-Glutathionyl-3-Hydroxy Bromobenzene Glutathione-Lyase (Epoxide-Forming) (EC 2.5.1.18), encoded by sar:SAR0971.
- Benzo[a]pyrene-cis-7,8-dihydrodiol + GSH ⇌ 7,8-Dihydro-7-hydroxy-8-S-glutathionyl-benzo[a]pyrene + H2O in the cytosol. 7,8-dihydro-7-hydroxy-8-S-glutathionyl-benzo[a]pyrene hydrolase (EC 2.5.1.18), encoded by sar:SAR0971.
- (1S,2R)-Naphthalene epoxide + GSH ⇌ (1S)-Hydroxy-(2S)-glutathionyl-1,2-dihydronaphthalene in the cytosol. (1S)-Hydroxy-(2S)-Glutathionyl-1,2-Dihydronaphthalene Glutathione-Lyase (Epoxide-Forming) (EC 2.5.1.18), encoded by sar:SAR0971.
- 2,2-Dichloroacetaldehyde + GSH ⇌ S-(2,2-Dichloro-1-hydroxy)ethyl glutathione in the cytosol. S-(2,2-Dichloro-1-Hydroxy)Ethyl-Glutathione 2,2-Dichloroacetaldehyde-Lyase (Glutathione-Forming) (EC 2.5.1.18), encoded by sar:SAR0971.
- Benzo[a]pyrene-4,5-oxide + GSH ⇌ 4,5-Dihydro-4-hydroxy-5-S-glutathionyl-benzo[a]pyrene in the cytosol. 4,5-Dihydro-4-Hydroxy-5-S-Glutathionyl-Benzo[A]Pyrene Glutathione-Lyase (Epoxide-Forming) (EC 2.5.1.18), encoded by sar:SAR0971.
- 2-Bromoacetaldehyde + GSH ⇌ HBr + S-(Formylmethyl)glutathione + H+ in the cytosol. 2-Bromoacetaldehyde:Glutathione S-(Formylmethyl)Transferase (EC 2.5.1.18), encoded by sar:SAR0971.
- 1,2-Dibromoethane + GSH ⇌ Glutathione episulfonium ion + H+ + 2 HBr in the cytosol. 1,2-Dibromoethane:Glutathione Ethylenetransferase (EC 2.5.1.18), encoded by sar:SAR0971.
- GSH + (1S,2R)-Naphthalene epoxide ⇌ (1R)-Glutathionyl-(2R)-hydroxy-1,2-dihydronaphthalene in the cytosol. (1R)-Glutathionyl-(2R)-Hydroxy-1,2-Dihydronaphthalene Glutathione-Lyase (Epoxide-Forming) (EC 2.5.1.18), encoded by sar:SAR0971.
- Bromobenzene-3,4-oxide + GSH ⇌ 3,4-Dihydro-3-hydroxy-4-S-glutathionyl bromobenzene in the cytosol. 3,4-Dihydro-3-Hydroxy-4-S-Glutathionyl Bromobenzene Glutathione-Lyase (Epoxide-Forming) (EC 2.5.1.18), encoded by sar:SAR0971.
- GSH + 1-Nitronaphthalene-5,6-oxide ⇌ 1-Nitro-5-glutathionyl-6-hydroxy-5,6-dihydronaphthalene in the cytosol. 1-Nitro-5-Glutathionyl-6-Hydroxy-5,6-Dihydronaphthalene Glutathione-Lyase (Epoxide-Forming) (EC 2.5.1.18), encoded by sar:SAR0971.
- (1R,2S)-Naphthalene epoxide + GSH ⇌ (1R)-Hydroxy-(2R)-glutathionyl-1,2-dihydronaphthalene in the cytosol. (1R)-Hydroxy-(2R)-Glutathionyl-1,2-Dihydronaphthalene Glutathione-Lyase (Epoxide-Forming) (EC 2.5.1.18), encoded by sar:SAR0971.
- GSH + 1-Nitronaphthalene-7,8-oxide ⇌ 1-Nitro-7-glutathionyl-8-hydroxy-7,8-dihydronaphthalene in the cytosol. 1-Nitro-7-Glutathionyl-8-Hydroxy-7,8-Dihydronaphthalene Glutathione-Lyase (Epoxide-Forming) (EC 2.5.1.18), encoded by sar:SAR0971.
- 1,2-Dihydronaphthalene-1,2-diol + NADP → 1,2-Naphthalenediol + NADPH + H+ in the cytosol. 1,2-Dihydronaphthalene-1,2-diol dehydrogenase (EC 1.3.1.20), encoded by ppeo:ABE82_04575.

Genes: reh:H16_B1699, btw:BF38_4662, sar:SAR0971, ppeo:ABE82_04575